SRR22360822_bin.19 (ParkinsonLab/Chicken_microbiome): inosine 5'-phosphate degradation
Organism: an organism or community that the file does not name
11 reactions and 3 genes.

1. Adenosine:phosphate alpha-D-ribosyltransferase, EC 2.4.2.1
   Phosphate + Adenosine <=> Adenine + Ribose 1-phosphate  (cytosol)
   Genes: k141_25446_895_1692 or k141_50495_625_5

2. Deoxyadenosine:orthophosphate ribosyltransferase, EC 2.4.2.1
   Phosphate + Deoxyadenosine <=> Adenine + deoxyribose-1-phosphate  (cytosol)
   Genes: k141_25446_895_1692 or k141_50495_625_5

3. Deoxyguanosine:orthophosphate ribosyltransferase, EC 2.4.2.2, 2.4.2.4
   Phosphate + Deoxyguanosine <=> Guanine + deoxyribose-1-phosphate  (cytosol)
   Genes: k141_100596_7450_6254 or k141_25446_895_1692 or k141_50495_625_5

4. guanosine:phosphate alpha-D-ribosyltransferase, EC 2.4.2.1
   Phosphate + Guanosine <=> Ribose 1-phosphate + Guanine  (cytosol)
   Genes: k141_25446_895_1692 or k141_50495_625_5

5. inosine:phosphate alpha-D-ribosyltransferase, EC 2.4.2.1
   Phosphate + Inosine <=> Ribose 1-phosphate + HYXN  (cytosol)
   Genes: k141_25446_895_1692 or k141_50495_625_5

6. Deoxyinosine:orthophosphate ribosyltransferase, EC 2.4.2.2, 2.4.2.4
   Phosphate + Deoxyinosine <=> HYXN + deoxyribose-1-phosphate  (cytosol)
   Genes: k141_100596_7450_6254 or k141_25446_895_1692 or k141_50495_625_5

7. deoxyuridine:orthophosphate 2-deoxy-D-ribosyltransferase, EC 2.4.2.2, 2.4.2.4
   Phosphate + Deoxyuridine <=> deoxyribose-1-phosphate + Uracil  (cytosol)
   Genes: k141_100596_7450_6254 or k141_25446_895_1692 or k141_50495_625_5

8. purine-nucleoside:phosphate ribosyltransferase, EC 2.4.2.1
   Phosphate + Nebularine <=> Ribose 1-phosphate + Purine  (cytosol)
   Genes: k141_25446_895_1692 or k141_50495_625_5

9. N-Ribosylnicotinamide:orthophosphate ribosyltransferase, EC 2.4.2.1
   Phosphate + N-Ribosylnicotinamide => H+ + Ribose 1-phosphate + Nicotinamide  (cytosol)
   Genes: k141_25446_895_1692 or k141_50495_625_5

10. Nicotinate D-ribonucleoside:orthophosphate ribosyltransferase, EC 2.4.2.1
   Phosphate + Nicotinate D-ribonucleoside => H+ + Ribose 1-phosphate + Niacin  (cytosol)
   Genes: k141_25446_895_1692 or k141_50495_625_5

11. Xanthosine:orthophosphate ribosyltransferase, EC 2.4.2.1
   Phosphate + Xanthosine => Ribose 1-phosphate + XAN  (cytosol)
   Genes: k141_25446_895_1692 or k141_50495_625_5